1950563.0 (lanl/friendlyNets): superpathway of chorismate metabolism
Organism: Bacteroidales bacterium UBA4298
4 reactions and 2 genes.
The model file names no subsystems; reactions are grouped by the subsystem or pathway that their identifiers have in BiGG, VMH, KEGG or MetaCyc, so a group may be only a fragment of its pathway.

1. 1,4-dihydroxy-2-naphthoate octaprenyltransferase, EC 2.5.1.74
   1-4-Dihydroxy-2-naphthoate + Farnesylfarnesylgeraniol => 2-Demethylmenaquinol 8 + CO2 + PPi  (cytosol)
   Genes: MDA3821459.1

2. S-adenosylmethione:2-demthylmenaquinole methyltransferase (menaquinone 8), EC 2.1.1.163
   S-Adenosyl-L-methionine + 2-Demethylmenaquinol 8 => S-Adenosyl-homocysteine + H+ + Menaquinol 8  (cytosol)

3. GTP 7,8-8,9-dihydrolase, EC 3.5.4.16
   H2O + GTP => Formate + H+ + 7,8-Dihydroneopterin 3'-triphosphate  (cytosol)
   Genes: MDA3822970.1

4. 5-demethylubiquinone-8 methyltransferase, EC 2.1.1.64
   S-Adenosyl-L-methionine + 2-Octaprenyl-3-methyl-5-hydroxy-6-methoxy-1,4-benzoquinone => S-Adenosyl-homocysteine + H+ + Ubiquinol-8  (cytosol)